# Metabolic pathways - Enoplosus armatus (old wife) (part 5 of 11)
KEGG pathway earm01100
Organism: Enoplosus armatus (old wife) (Eukaryotes > Animals > Fishes > other Teleostei)
The steps and any description are KEGG's general ones. This genome's genes are matched to them by orthology.
Only part of this genome's gene assignments is listed here.

## GPI-anchor biosynthesis, core oligosaccharide (module M00065, partly present)
Step 4: (GlcN)1 (Ino(acyl)-P)1 <=> (GlcN)1 (Ino(acyl)-P)1 (Man)1. Dolichyl phosphate D-mannose + G00145 <=> Dolichyl phosphate + G00146 (R05919, EC 2.4.1.-). Catalysed by GPI mannosyltransferase 1 subunit M: pigm (139304427); GPI mannosyltransferase 1 subunit X: pigx (139288128).
Step 5: (GlcN)1 (Ino(acyl)-P)1 (Man)1 <=> (GlcN)1 (Ino(acyl)-P)1 (Man)2. G00146 + Dolichyl phosphate D-mannose <=> G13128 + Dolichyl phosphate (R12350, EC 2.4.1.-). Catalysed by GPI mannosyltransferase 2: pigv (139290753).
Step 6: (GlcN)1 (Ino(acyl)-P)1 (Man)2 <=> (GlcN)1 (Ino(acyl)-P)1 (Man)2 (EtN)1 (P)1. G13128 + Phosphatidylethanolamine <=> G00148 + 1,2-Diacyl-sn-glycerol (R12351, EC 2.7.-.-). Catalysed by GPI ethanolamine phosphate transferase 1: pign (139304293).
Step 7: (GlcN)1 (Ino(acyl)-P)1 (Man)2 (EtN)1 (P)1 <=> (GlcN)1 (Ino(acyl)-P)1 (Man)3 (EtN)1 (P)1. Dolichyl phosphate D-mannose + G00148 <=> Dolichyl phosphate + G00149 (R05922, EC 2.4.1.-). Catalysed by GPI mannosyltransferase 3: pigb (139285546).
Step 8: (GlcN)1 (Ino(acyl)-P)1 (Man)3 (EtN)1 (P)1 <=> (GlcN)1 (Ino(acyl)-P)1 (Man)3 (EtN)2 (P)2. Phosphatidylethanolamine + G00149 <=> 1,2-Diacyl-sn-glycerol + G13044 (R08107, EC 2.7.-.-). Catalysed by GPI ethanolamine phosphate transferase 2/3 subunit F: pigf (139303717).
Step 9: (GlcN)1 (Ino(acyl)-P)1 (Man)3 (EtN)2 (P)2 <=> (GlcN)1 (Ino(acyl)-P)1 (Man)3 (EtN)3 (P)3. Phosphatidylethanolamine + G13044 <=> 1,2-Diacyl-sn-glycerol + G13152 (R12702, EC 2.7.-.-). Catalysed by GPI ethanolamine phosphate transferase 2/3 subunit F: pigf; ethanolamine phosphate transferase 2 subunit G: pigg (139291059).

## Tetrahydrofolate biosynthesis, GTP => THF (module M00126, partly present)
Step 1: GTP <=> Formamidopyrimidine nucleoside triphosphate. Reaction R00428 (gch1, 139287914, gch2), as in step 1 of module M00842.
Step 2: Formamidopyrimidine nucleoside triphosphate <=> 2,5-Diaminopyrimidine nucleoside triphosphate. Reaction R05046 (gch1, 139287914, gch2), as in step 2 of module M00842.
Step 3: 2,5-Diaminopyrimidine nucleoside triphosphate <=> 2,5-Diamino-6-(5'-triphosphoryl-3',4'-trihydroxy-2'-oxopentyl)-amino-4-oxopyrimidine. Reaction R05048 (gch1, 139287914, gch2), as in step 3 of module M00842.
Step 4: 2,5-Diamino-6-(5'-triphosphoryl-3',4'-trihydroxy-2'-oxopentyl)-amino-4-oxopyrimidine <=> 7,8-Dihydroneopterin 3'-triphosphate. Reaction R04639 (gch1, 139287914, gch2), as in step 4 of module M00842.
Step 5: 7,8-Dihydroneopterin 3'-triphosphate <=> Dihydroneopterin phosphate. Reaction R04638.
Step 6: Dihydroneopterin phosphate <=> 7,8-Dihydroneopterin. Reaction R04621.
Alternative to steps 5-6: 7,8-Dihydroneopterin 3'-triphosphate <=> 7,8-Dihydroneopterin. 7,8-Dihydroneopterin 3'-triphosphate + 3 H2O <=> 7,8-Dihydroneopterin + 3 Orthophosphate (R04620, EC 3.1.3.1). Catalysed by alkaline phosphatase: alpl (139282593), alp3 (139285089), alpi.1 (139287298), alpi.2 (139287375).
Step 7: 7,8-Dihydroneopterin <=> 6-(Hydroxymethyl)-7,8-dihydropterin. Reaction R03504.
Step 8: 6-(Hydroxymethyl)-7,8-dihydropterin <=> 6-Hydroxymethyl-7,8-dihydropterin diphosphate. Reaction R03503.
Step 9: From the product of step 7: 6-(Hydroxymethyl)-7,8-dihydropterin <=> Dihydropteroate. Reaction R03066.
Step 10: From the product of step 8: 6-Hydroxymethyl-7,8-dihydropterin diphosphate <=> Dihydropteroate. Reaction R03067.
Step 11: Dihydropteroate <=> Dihydrofolate. Reaction R02237.
Step 12: Dihydrofolate <=> Tetrahydrofolate. Tetrahydrofolate + NAD+ <=> Dihydrofolate + NADH + H+ (R00936, EC 1.5.1.3). Catalysed by dihydrofolate reductase: dhfr (139284334), 139287109. Alternatively: Tetrahydrofolate + NADP+ <=> Dihydrofolate + NADPH + H+ (R00939, EC 1.5.1.3). Catalysed by dihydrofolate reductase: dhfr, 139287109.

## Methionine salvage pathway (module M00034, partly present)
Step 1: L-Methionine <=> S-Adenosyl-L-methionine. Orthophosphate + Diphosphate + S-Adenosyl-L-methionine <=> ATP + L-Methionine + H2O (R00177, EC 2.5.1.6). Catalysed by S-adenosylmethionine synthetase: mat2ab (139283945), mat1a (139294155), mat2b (139295234), mat2aa (139301128), mat2al (139301180), 139303101.
Step 2: S-Adenosyl-L-methionine <=> S-Adenosylmethioninamine. S-Adenosyl-L-methionine + H+ <=> S-Adenosylmethioninamine + CO2 (R00178, EC 4.1.1.50). Catalysed by S-adenosylmethionine decarboxylase: amd1 (139302470).
Step 3: S-Adenosylmethioninamine <=> 5'-Methylthioadenosine. Reaction R01920.
Step 4: 5'-Methylthioadenosine <=> 5-Methylthio-D-ribose. Reaction R01401.
Step 5: 5-Methylthio-D-ribose <=> S-Methyl-5-thio-D-ribose 1-phosphate. Reaction R04143.
Step 6: S-Methyl-5-thio-D-ribose 1-phosphate <=> S-Methyl-5-thio-D-ribulose 1-phosphate (R04420, EC 5.3.1.23). Catalysed by methylthioribose-1-phosphate isomerase: mri1 (139301309).
Step 7: S-Methyl-5-thio-D-ribulose 1-phosphate <=> 2,3-Diketo-5-methylthiopentyl-1-phosphate. S-Methyl-5-thio-D-ribulose 1-phosphate <=> 2,3-Diketo-5-methylthiopentyl-1-phosphate + H2O (R07392, EC 4.2.1.109). Catalysed by methylthioribulose-1-phosphate dehydratase: apip (139284044).
Step 8: 2,3-Diketo-5-methylthiopentyl-1-phosphate <=> 2-Hydroxy-3-keto-5-methylthiopentenyl-1-phosphate. Reaction R07393.
Step 9: 2-Hydroxy-3-keto-5-methylthiopentenyl-1-phosphate <=> 1,2-Dihydroxy-5-(methylthio)pent-1-en-3-one. Reaction R07394.
Alternative to steps 8-9: 2,3-Diketo-5-methylthiopentyl-1-phosphate <=> 1,2-Dihydroxy-5-(methylthio)pent-1-en-3-one. 2,3-Diketo-5-methylthiopentyl-1-phosphate + H2O <=> 1,2-Dihydroxy-5-(methylthio)pent-1-en-3-one + Orthophosphate (R07395, EC 3.1.3.77). Catalysed by enolase-phosphatase E1: enoph1 (139300926).
Step 10: 1,2-Dihydroxy-5-(methylthio)pent-1-en-3-one <=> 4-Methylthio-2-oxobutanoic acid. 1,2-Dihydroxy-5-(methylthio)pent-1-en-3-one + Oxygen <=> 4-Methylthio-2-oxobutanoic acid + Formate (R07364, EC 1.13.11.54). Catalysed by 1,2-dihydroxy-3-keto-5-methylthiopentene dioxygenase: adi1 (139297673).
Step 11: 4-Methylthio-2-oxobutanoic acid <=> L-Methionine. 4-Methylthio-2-oxobutanoic acid + L-Glutamate <=> L-Methionine + 2-Oxoglutarate (R07396, EC 2.6.1.5). Catalysed by tyrosine aminotransferase: tat (139287015).

## Adenine ribonucleotide degradation, AMP => Urate (module M00958, partly present)
Step 1: AMP <=> IMP. Reaction R00181.
Step 2: IMP <=> Inosine. IMP + H2O <=> Inosine + Orthophosphate (R01126, EC 3.1.3.5). Catalysed by 5'-nucleotidase: 139286881, nt5c2b (139292056), nt5c2a (139293834), 139297187, nt5c1aa (139299081), nt5c2l1 (139301001), 139302018, 139303421.
Step 3: From the substrate of step 1: AMP <=> Adenosine. AMP + H2O <=> Adenosine + Orthophosphate (R00183, EC 3.1.3.5). Catalysed by 5'-nucleotidase: 139286881, nt5c2b, nt5c2a, 139297187, nt5c1aa, nt5c2l1, 139302018, 139303421.
Step 4: Adenosine <=> Inosine. Adenosine + H2O <=> Inosine + Ammonia (R01560, EC 3.5.4.4). Catalysed by adenosine deaminase: ada (139288712).
Step 5: Inosine <=> Hypoxanthine. Reaction R01863.
Step 6: Hypoxanthine <=> Xanthine. Hypoxanthine + NAD+ + H2O <=> Xanthine + NADH + H+ (R01768, EC 1.17.1.4). Catalysed by xanthine dehydrogenase/oxidase: xdh. Alternatively: Hypoxanthine + Oxygen + H2O <=> Xanthine + Hydrogen peroxide (R01769, EC 1.17.3.2). Catalysed by xanthine dehydrogenase/oxidase: xdh.
Step 7: Xanthine <=> Urate. Reaction R02103 (xdh), as in step 1 of module M00546. Alternatively: Reaction R02107 (xdh), as in step 1 of module M00546.

## De novo pyrimidine biosynthesis, glutamine (+ PRPP) => UMP (module M00051, partly present)
Step 1: L-Glutamine <=> Carbamoyl phosphate. 2 ATP + L-Glutamine + HCO3- + H2O <=> 2 ADP + Orthophosphate + L-Glutamate + Carbamoyl phosphate (R00575, EC 6.3.5.5). Catalysed by carbamoyl-phosphate synthase / aspartate carbamoyltransferase / dihydroorotase: cad (139301831).
Step 2: Carbamoyl phosphate <=> N-Carbamoyl-L-aspartate. Carbamoyl phosphate + L-Aspartate <=> Orthophosphate + N-Carbamoyl-L-aspartate (R01397, EC 2.1.3.2). Catalysed by carbamoyl-phosphate synthase / aspartate carbamoyltransferase / dihydroorotase: cad.
Step 3: N-Carbamoyl-L-aspartate <=> (S)-Dihydroorotate. (S)-Dihydroorotate + H2O <=> N-Carbamoyl-L-aspartate (R01993, EC 3.5.2.3). Catalysed by carbamoyl-phosphate synthase / aspartate carbamoyltransferase / dihydroorotase: cad.
Step 4: (S)-Dihydroorotate <=> Orotate. (S)-Dihydroorotate + Quinone <=> Orotate + Hydroquinone (R01868, EC 1.3.5.2). Catalysed by dihydroorotate dehydrogenase: dhodh (139286488).
Step 5: Orotate + 5-Phospho-alpha-D-ribose 1-diphosphate <=> Orotidine 5'-phosphate. Orotidine 5'-phosphate + Diphosphate <=> Orotate + 5-Phospho-alpha-D-ribose 1-diphosphate (R01870, EC 2.4.2.10). Catalysed by uridine monophosphate synthetase: umps (139292519).
Step 6: Orotidine 5'-phosphate <=> UMP. Orotidine 5'-phosphate <=> UMP + CO2 (R00965, EC 4.1.1.23). Catalysed by uridine monophosphate synthetase: umps.

## Heme biosynthesis, bacteria, glutamyl-tRNA => coproporphyrin III => heme (module M00926, partly present)
Step 1: L-Glutamyl-tRNA(Glu) <=> (S)-4-Amino-5-oxopentanoate. Reaction R04109.
Step 2: (S)-4-Amino-5-oxopentanoate <=> 5-Aminolevulinate. Reaction R02272.
Step 3: 5-Aminolevulinate <=> Porphobilinogen. Reaction R00036 (alad), as in step 2 of module M00868.
Step 4: Porphobilinogen <=> Hydroxymethylbilane. Reaction R00084 (139285234), as in step 3 of module M00868.
Step 5: Hydroxymethylbilane <=> Uroporphyrinogen III. Reaction R03165 (uros), as in step 4 of module M00868.
Step 6: Uroporphyrinogen III <=> Coproporphyrinogen III. Reaction R03197 (urod), as in step 5 of module M00868.
Step 7: Coproporphyrinogen III <=> Coproporphyrin III. Coproporphyrinogen III + 3 Oxygen <=> Coproporphyrin III + 3 Hydrogen peroxide (R04178, EC 1.3.3.15). Catalysed by protoporphyrinogen/coproporphyrinogen III oxidase: ppox.
Step 8: Coproporphyrin III <=> Fe-coproporphyrin III. Fe-coproporphyrin III + 2 H+ <=> Coproporphyrin III + Fe2+ (R11329, EC 4.99.1.9). Catalysed by protoporphyrin/coproporphyrin ferrochelatase: fech.
Step 9: Fe-coproporphyrin III <=> Heme. Reaction R11522.

## Tyrosine degradation, tyrosine => homogentisate (module M00044, partly present)
Step 1: L-Tyrosine <=> 3-(4-Hydroxyphenyl)pyruvate. L-Tyrosine + 2-Oxoglutarate <=> 3-(4-Hydroxyphenyl)pyruvate + L-Glutamate (R00734, EC 2.6.1.1, 2.6.1.5). Catalysed by tyrosine aminotransferase: tat; aspartate aminotransferase, cytoplasmic: got1l1 (139284647), got1 (139294143), 139295210; aspartate aminotransferase, mitochondrial: 139283892. Alternatively: L-Tyrosine + H2O + Oxygen <=> 3-(4-Hydroxyphenyl)pyruvate + Ammonia + Hydrogen peroxide (R00729, EC 1.4.3.2). Catalysed by L-amino-acid oxidase: il4i1 (139285162), 139305720.
Step 2: 3-(4-Hydroxyphenyl)pyruvate <=> Homogentisate. Reaction R02521.
Step 3: Homogentisate <=> 4-Maleylacetoacetate. Homogentisate + Oxygen <=> 4-Maleylacetoacetate (R02519, EC 1.13.11.5). Catalysed by homogentisate 1,2-dioxygenase: hgd (139304463).
Step 4: 4-Maleylacetoacetate <=> 4-Fumarylacetoacetate (R03181, EC 5.2.1.2). Catalysed by maleylacetoacetate isomerase: gstz1 (139297580).
Step 5: 4-Fumarylacetoacetate <=> Acetoacetate + Fumarate. Acetoacetate + Fumarate <=> 4-Fumarylacetoacetate + H2O (R01364, EC 3.7.1.2). Catalysed by fumarylacetoacetase: fah (139287845).

## Pyrimidine degradation, uracil => beta-alanine, thymine => 3-aminoisobutanoate (module M00046, partly present)
Step 1: Uracil <=> 5,6-Dihydrouracil. 5,6-Dihydrouracil + NADP+ <=> Uracil + NADPH + H+ (R00978, EC 1.3.1.2). Catalysed by dihydropyrimidine dehydrogenase (NADP+): dpydb (139296470).
Step 2: 5,6-Dihydrouracil <=> 3-Ureidopropionate. Reaction R02269.
Step 3: 3-Ureidopropionate <=> beta-Alanine. 3-Ureidopropionate + H2O <=> beta-Alanine + CO2 + Ammonia (R00905, EC 3.5.1.6). Catalysed by beta-ureidopropionase: upb1 (139284590).
Step 4: New starting compound: Thymine <=> (R)-5,6-Dihydrothymine. (R)-5,6-Dihydrothymine + NADP+ <=> Thymine + NADPH + H+ (R01415, EC 1.3.1.2). Catalysed by dihydropyrimidine dehydrogenase (NADP+): dpydb.
Step 5: (R)-5,6-Dihydrothymine <=> (R)-3-Ureidoisobutyrate. Reaction R03055.
Step 6: (R)-3-Ureidoisobutyrate <=> (R)-3-Amino-2-methylpropanoate. (R)-3-Ureidoisobutyrate + H2O <=> (R)-3-Amino-2-methylpropanoate + CO2 + Ammonia (R04666, EC 3.5.1.6). Catalysed by beta-ureidopropionase: upb1.

## Inositol phosphate metabolism, Ins(1,3,4,5)P4 => Ins(1,3,4)P3 => myo-inositol (module M00131, partly present)
Step 1: 1D-myo-Inositol 1,3,4,5-tetrakisphosphate <=> 1D-myo-Inositol 1,3,4-trisphosphate. 1D-myo-Inositol 1,3,4,5-tetrakisphosphate + H2O <=> 1D-myo-Inositol 1,3,4-trisphosphate + Orthophosphate (R03430, EC 3.1.3.56). Catalysed by inositol polyphosphate 5-phosphatase INPP5J/K: inpp5jb (139283973), 139285229, inpp5kb (139295676), inpp5ja (139301106).
Step 2: 1D-myo-Inositol 1,3,4-trisphosphate <=> D-myo-Inositol 3,4-bisphosphate. 1D-myo-Inositol 1,3,4-trisphosphate + H2O <=> D-myo-Inositol 3,4-bisphosphate + Orthophosphate (R03427, EC 3.1.3.57). Catalysed by inositol polyphosphate 1-phosphatase: inpp1 (139283170).
Step 3: D-myo-Inositol 3,4-bisphosphate <=> 1D-myo-Inositol 3-phosphate. D-myo-Inositol 3,4-bisphosphate + H2O <=> 1D-myo-Inositol 3-phosphate + Orthophosphate (R04372, EC 3.1.3.66). Catalysed by inositol polyphosphate-4-phosphatase: inpp4b (139291815), inpp4aa (139292040), 139306790.
Step 4: 1D-myo-Inositol 3-phosphate <=> myo-Inositol. 1D-myo-Inositol 3-phosphate + H2O <=> myo-Inositol + Orthophosphate (R01187, EC 3.1.3.25). Catalysed by myo-inositol-1(or 4)-monophosphatase: 139304055.

## Deoxyribonucleotide biosynthesis, ADP/GDP/CDP/UDP => dATP/dGTP/dCTP/dUTP (module M00053, partly present)
Step 1: ADP <=> dADP. Reaction R02017.
Step 2: dADP <=> dATP. ATP + dADP <=> ADP + dATP (R01137, EC 2.7.4.6). Catalysed by nucleoside-diphosphate kinase: nme7, nme3, 139299707, nme4, nme6, 139302943.
Step 3: New starting compound: GDP <=> dGDP. Reaction R02019.
Step 4: dGDP <=> dGTP. ATP + dGDP <=> ADP + dGTP (R01857, EC 2.7.4.6). Catalysed by nucleoside-diphosphate kinase: nme7, nme3, 139299707, nme4, nme6, 139302943.
Step 5: New starting compound: CDP <=> dCDP. Reaction R02024.
Step 6: dCDP <=> dCTP. ATP + dCDP <=> ADP + dCTP (R02326, EC 2.7.4.6). Catalysed by nucleoside-diphosphate kinase: nme7, nme3, 139299707, nme4, nme6, 139302943.
Step 7: New starting compound: UDP <=> dUDP. Reaction R02018.
Step 8: dUDP <=> dUTP. Reaction R02331 (nme7, nme3, 139299707, nme4, nme6, 139302943), as in step 2 of module M00938.

## O-glycan biosynthesis, mucin type core (module M00056, partly present)
Step 1: [Protein]-L-serine + UDP-N-acetyl-D-galactosamine <=> Tn antigen. Reaction R05907.
Step 2: Tn antigen <=> Thomsen-Friedenreich antigen. UDP-D-galactose + Tn antigen <=> UDP + Thomsen-Friedenreich antigen (R05908, EC 2.4.1.122). Catalysed by glycoprotein-N-acetylgalactosamine 3-beta-galactosyltransferase: c1galt1lb (139282417), c1galt1la (139289380), c1galt1a (139299158).
Step 3: Thomsen-Friedenreich antigen <=> (Gal)1 (GalNAc)1 (GlcNAc)1 (Ser/Thr)1. UDP-N-acetyl-D-glucosamine + Thomsen-Friedenreich antigen <=> UDP + G00025 (R05912, EC 2.4.1.102). Catalysed by beta-1,3-galactosyl-O-glycosyl-glycoprotein beta-1,6-N-acetylglucosaminyltransferase: 139284548; N-acetylglucosaminyltransferase 3, mucin type: gcnt3 (139286044).
Step 4: From the product of step 1: Tn antigen <=> (GalNAc)1 (GlcNAc)1 (Ser/Thr)1. Reaction R05909.
Step 5: (GalNAc)1 (GlcNAc)1 (Ser/Thr)1 <=> (GalNAc)1 (GlcNAc)2 (Ser/Thr)1. UDP-N-acetyl-D-glucosamine + G00028 <=> UDP + G00029 (R05915, EC 2.4.1.148). Catalysed by N-acetylglucosaminyltransferase 3, mucin type: gcnt3.
Step 6: From the product of step 1: Tn antigen <=> (GalNAc)1 (GlcNAc)1 (Ser/Thr)1. UDP-N-acetyl-D-glucosamine + Tn antigen <=> UDP + G00031 (R05910, EC 2.4.1.102). Catalysed by beta-1,3-galactosyl-O-glycosyl-glycoprotein beta-1,6-N-acetylglucosaminyltransferase: 139284548.

## Malonate semialdehyde pathway, propanoyl-CoA => acetyl-CoA (module M00013, partly present)
Step 1: Propanoyl-CoA <=> Propenoyl-CoA. Electron-transferring flavoprotein + Propanoyl-CoA <=> Reduced electron-transferring flavoprotein + Propenoyl-CoA (R04432, EC 1.3.8.1). Catalysed by butyryl-CoA dehydrogenase: acads. Alternatively: Propanoyl-CoA + Oxygen <=> Propenoyl-CoA + Hydrogen peroxide (R12356, EC 1.3.3.6). Catalysed by acyl-CoA oxidase: acox1, acox3.
Step 2: Propenoyl-CoA <=> 3-Hydroxypropionyl-CoA. 3-Hydroxypropionyl-CoA <=> Propenoyl-CoA + H2O (R03045, EC 4.2.1.17). Catalysed by enoyl-CoA hydratase: echs1; enoyl-CoA hydratase / 3-hydroxyacyl-CoA dehydrogenase / 3,2-trans-enoyl-CoA isomerase: ehhadh; enoyl-CoA hydratase / long-chain 3-hydroxyacyl-CoA dehydrogenase: hadhab, hadhaa.
Step 3: 3-Hydroxypropionyl-CoA <=> 3-Hydroxypropanoate. 3-Hydroxypropanoate + CoA <=> 3-Hydroxypropionyl-CoA + H2O (R03158, EC 3.1.2.4). Catalysed by 3-hydroxyisobutyryl-CoA hydrolase: hibch (139292375).
Step 4: 3-Hydroxypropanoate <=> 3-Oxopropanoate. Reaction R01608.
Step 5: 3-Oxopropanoate <=> Acetyl-CoA. Reaction R00705 or R00706.

## Lipoic acid biosynthesis, plants and bacteria, octanoyl-ACP => dihydrolipoyl-E2/H (module M00881, partly present)
Step 1: Octanoyl-[acp] <=> [Lipoyl-carrier protein E2]-N6-octanoyl-L-lysine. Octanoyl-[acp] + Lipoyl-carrier protein E2 <=> [Lipoyl-carrier protein E2]-N6-octanoyl-L-lysine + Acyl-carrier protein (R12427, EC 2.3.1.181). Catalysed by lipoyltransferase 1: lipt1.
Step 2: [Lipoyl-carrier protein E2]-N6-octanoyl-L-lysine <=> Enzyme N6-(dihydrolipoyl)lysine. [Lipoyl-carrier protein E2]-N6-octanoyl-L-lysine + [Fe-S] cluster scaffold protein carrying a [4Fe-4S]2+ cluster + 2 S-Adenosyl-L-methionine + 2 Reduced [2Fe-2S] ferredoxin + 8 H+ <=> Enzyme N6-(dihydrolipoyl)lysine + [Fe-S] cluster scaffold protein + 2 Hydrogen sulfide + 4 Fe2+ + 2 L-Methionine + 2 5'-Deoxyadenosine + 2 Oxidized [2Fe-2S] ferredoxin (R12423, EC 2.8.1.8). Catalysed by lipoyl synthase: lias.
Step 3: From the substrate of step 1: Octanoyl-[acp] <=> [Glycine cleavage system H]-N6-octanoyl-L-lysine. Reaction R12428 (lipt2), as in step 1 of module M00883.
Step 4: [Glycine cleavage system H]-N6-octanoyl-L-lysine <=> Dihydrolipoylprotein. Reaction R12424 (lias), as in step 2 of module M00883.

## Betaine degradation, bacteria, betaine => pyruvate (module M00975, partly present)
Step 1: Betaine <=> N,N-Dimethylglycine. Reaction R13016.
Step 2: N,N-Dimethylglycine <=> Sarcosine. Reaction R01565 (dmgdh), as in step 2 of module M00974.
Step 3: Sarcosine <=> Glycine. Sarcosine + H2O + Oxygen <=> Glycine + Formaldehyde + Hydrogen peroxide (R00610, EC 1.5.3.1). Catalysed by sarcosine oxidase / L-pipecolate oxidase: pipox (139285537).
Step 4: Glycine <=> L-Serine. Reaction R00945 (shmt2, 139288981, shmt1), as in step 6 of module M00532.
Step 5: L-Serine <=> Pyruvate. L-Serine <=> Pyruvate + Ammonia (R00220, EC 4.3.1.17, 4.3.1.19). Catalysed by threonine dehydratase: 139294717; L-serine/L-threonine ammonia-lyase: 139284507, sdsl (139297725).

## Guanine ribonucleotide degradation, GMP => Urate (module M00959, partly present)
Step 1: GMP <=> Guanosine. GMP + H2O <=> Guanosine + Orthophosphate (R01227, EC 3.1.3.5). Catalysed by 5'-nucleotidase: 139286881, nt5c2b, nt5c2a, 139297187, nt5c1aa, nt5c2l1, 139302018, 139303421.
Step 2: Guanosine <=> Guanine. Reaction R02147.
Step 3: Guanine <=> Xanthine. Guanine + H2O <=> Xanthine + Ammonia (R01676, EC 3.5.4.3). Catalysed by guanine deaminase: gda (139284489).
Step 4: Xanthine <=> Urate. Reaction R02103 (xdh), as in step 1 of module M00546. Alternatively: Reaction R02107 (xdh), as in step 1 of module M00546.

## Methionine degradation (module M00035, partly present)
Step 1: L-Methionine <=> S-Adenosyl-L-methionine. Reaction R00177 (mat2ab, mat1a, mat2b, mat2aa, mat2al, 139303101), as in step 1 of module M00034.
Step 2: S-Adenosyl-L-methionine <=> S-Adenosyl-L-homocysteine. S-Adenosyl-L-methionine + DNA cytosine <=> S-Adenosyl-L-homocysteine + 5-Methylcytosine in DNA (R04858, EC 2.1.1.37). Catalysed by DNA (cytosine-5)-methyltransferase 1: dnmt1 (139299605); DNA (cytosine-5)-methyltransferase 3: dnmt3ab (139297658), 139302254.
Step 3: S-Adenosyl-L-homocysteine <=> L-Homocysteine. Reaction R00192.
Step 4: L-Serine + L-Homocysteine <=> L-Cystathionine. L-Serine + L-Homocysteine <=> L-Cystathionine + H2O (R01290, EC 4.2.1.22). Catalysed by cystathionine beta-synthase: cbsb (139292638), cbsa (139306515).

## Guanine ribonucleotide biosynthesis, IMP => GDP,GTP (module M00050, partly present)
Step 1: IMP <=> Xanthosine 5'-phosphate. Reaction R01130.
Step 2: Xanthosine 5'-phosphate <=> GMP. ATP + Xanthosine 5'-phosphate + Ammonia <=> AMP + Diphosphate + GMP (R01230, EC 6.3.5.2). Catalysed by GMP synthase (glutamine-hydrolysing): gmps (139285113). Alternatively: ATP + Xanthosine 5'-phosphate + L-Glutamine + H2O <=> AMP + Diphosphate + GMP + L-Glutamate (R01231, EC 6.3.5.2). Catalysed by GMP synthase (glutamine-hydrolysing): gmps.
Step 3: GMP <=> GDP. Reaction R00332.
Step 4: GDP <=> GTP. ATP + GDP <=> ADP + GTP (R00330, EC 2.7.4.6). Catalysed by nucleoside-diphosphate kinase: nme7, nme3, 139299707, nme4, nme6, 139302943.

## Histidine degradation, histidine => N-formiminoglutamate => glutamate (module M00045, partly present)
Step 1: L-Histidine <=> Urocanate. L-Histidine <=> Urocanate + Ammonia (R01168, EC 4.3.1.3). Catalysed by histidine ammonia-lyase: hal (139286935).
Step 2: Urocanate <=> 4-Imidazolone-5-propanoate. 4-Imidazolone-5-propanoate <=> Urocanate + H2O (R02914, EC 4.2.1.49). Catalysed by urocanate hydratase: uroc1 (139283291).
Step 3: 4-Imidazolone-5-propanoate <=> N-Formimino-L-glutamate. 4-Imidazolone-5-propanoate + H2O <=> N-Formimino-L-glutamate (R02288, EC 3.5.2.7). Catalysed by imidazolonepropionase: amdhd1 (139305299).
Step 4: N-Formimino-L-glutamate <=> N-Formyl-L-glutamate. Reaction R02286.
Step 5: N-Formyl-L-glutamate <=> L-Glutamate. Reaction R00525.

## Glycine cleavage system (module M00621, partly present)
Step 1: Glycine + Lipoylprotein <=> [Protein]-S8-aminomethyldihydrolipoyllysine + CO2. Reaction R03425.
Step 2: [Protein]-S8-aminomethyldihydrolipoyllysine + Tetrahydrofolate <=> Dihydrolipoylprotein + 5,10-Methylenetetrahydrofolate + Ammonia (R04125, EC 2.1.2.10). Catalysed by glycine cleavage system T protein (aminomethyltransferase): amt.
Step 3: Dihydrolipoylprotein <=> Lipoylprotein. Dihydrolipoylprotein + NAD+ <=> Lipoylprotein + NADH + H+ (R03815, EC 1.8.1.4). Catalysed by dihydrolipoyl dehydrogenase: dldh.
Step 4: From the substrate of step 2: Glycine + Tetrahydrofolate <=> Ammonia + 5,10-Methylenetetrahydrofolate. Reaction R01221 (dldh, amt, 139286715, gcshb), as in step 10 of module M00532.

## Galactose degradation, Leloir pathway, galactose => alpha-D-glucose-1P (module M00632, partly present)
Step 1: D-Galactose <=> alpha-D-Galactose (R10619, EC 5.1.3.3). Catalysed by aldose 1-epimerase: galm (139294218).
Step 2: alpha-D-Galactose <=> alpha-D-Galactose 1-phosphate. ATP + alpha-D-Galactose <=> ADP + alpha-D-Galactose 1-phosphate (R01092, EC 2.7.1.6). Catalysed by galactokinase: galk1 (139303395).
Step 3: alpha-D-Galactose 1-phosphate + UDP-glucose <=> UDP-alpha-D-galactose + D-Glucose 1-phosphate. Reaction R00955.
Step 4: UDP-alpha-D-galactose <=> UDP-glucose. UDP-glucose <=> UDP-alpha-D-galactose (R00291, EC 5.1.3.2). Catalysed by UDP-glucose 4-epimerase: gale (139297578).

## Molybdenum cofactor biosynthesis, GTP => molybdenum cofactor (module M00880, partly present)
Step 1: GTP <=> (8S)-3',8-Cyclo-7,8-dihydroguanosine 5'-triphosphate. Reaction R09394.
Step 2: (8S)-3',8-Cyclo-7,8-dihydroguanosine 5'-triphosphate <=> Precursor Z. Reaction R11372.
Step 3: Precursor Z <=> Molybdopterin. Precursor Z + 2 Thiocarboxy-[sulfur-carrier protein] <=> Molybdopterin + 2 Sulfur-carrier protein (R09395, EC 2.8.1.12). Catalysed by molybdopterin synthase catalytic subunit: mocs2 (139301388).
Step 4: Molybdopterin <=> Adenylated molybdopterin. ATP + Molybdopterin <=> Diphosphate + Adenylated molybdopterin (R09726, EC 2.7.7.75). Catalysed by gephyrin: gphna (139297246), gphnb (139301897).
Step 5: Adenylated molybdopterin <=> Molybdoenzyme molybdenum cofactor. Adenylated molybdopterin + Molybdate <=> Molybdoenzyme molybdenum cofactor + AMP + H2O (R09735, EC 2.10.1.1). Catalysed by gephyrin: gphna, gphnb.

## C21-Steroid hormone biosynthesis, progesterone => corticosterone/aldosterone (module M00108, partly present)
Step 1: Progesterone <=> 11-Deoxycorticosterone. Progesterone + [Reduced NADPH---hemoprotein reductase] + Oxygen <=> 11-Deoxycorticosterone + [Oxidized NADPH---hemoprotein reductase] + H2O (R02213, EC 1.14.14.16). Catalysed by steroid 21-monooxygenase: cyp21a2.
Step 2: 11-Deoxycorticosterone <=> Corticosterone. 11-Deoxycorticosterone + 2 Reduced ferredoxin + Oxygen + 2 H+ <=> Corticosterone + 2 Oxidized ferredoxin + H2O (R03851, EC 1.14.15.4). Catalysed by steroid 11beta-monooxygenase: cyp11c1.
Step 3: Corticosterone <=> 18-Hydroxycorticosterone. Reaction R03262.
Step 4: 18-Hydroxycorticosterone <=> Aldosterone. Reaction R03263.

## Serine biosynthesis, glycerate-3P => serine (module M00020, partly present)
Step 1: 3-Phospho-D-glycerate <=> 3-Phosphonooxypyruvate. Reaction R01513.
Step 2: 3-Phosphonooxypyruvate <=> O-Phospho-L-serine. O-Phospho-L-serine + 2-Oxoglutarate <=> 3-Phosphonooxypyruvate + L-Glutamate (R04173, EC 2.6.1.52). Catalysed by phosphoserine aminotransferase: psat1 (139284411).
Step 3: O-Phospho-L-serine <=> L-Serine. O-Phospho-L-serine + H2O <=> L-Serine + Orthophosphate (R00582, EC 3.1.3.3). Catalysed by phosphoserine phosphatase: psph (139285259).

## GABA (gamma-Aminobutyrate) shunt (module M00027, partly present)
Step 1: L-Glutamate <=> 4-Aminobutanoate. Reaction R00261.
Step 2: 4-Aminobutanoate <=> Succinate semialdehyde. 4-Aminobutanoate + 2-Oxoglutarate <=> Succinate semialdehyde + L-Glutamate (R01648, EC 2.6.1.19). Catalysed by 4-aminobutyrate aminotransferase / (S)-3-amino-2-methylpropionate transaminase: abat (139300154).
Step 3: Succinate semialdehyde <=> Succinate. Succinate semialdehyde + NAD+ + H2O <=> Succinate + NADH + H+ (R00713, EC 1.2.1.24). Catalysed by succinate-semialdehyde dehydrogenase: aldh5a1 (139290562).

## Glycosaminoglycan biosynthesis, linkage tetrasaccharide (module M00057, partly present)
Step 1: [Protein]-L-serine <=> (Xyl)1 (Ser)1. Reaction R05925.
Step 2: (Xyl)1 (Ser)1 <=> (Gal)1 (Xyl)1 (Ser)1. UDP-D-galactose + G00154 <=> UDP + G00155 (R05926, EC 2.4.1.133). Catalysed by xylosylprotein 4-beta-galactosyltransferase: b4galt7 (139291552).
Step 3: (Gal)1 (Xyl)1 (Ser)1 <=> (Gal)2 (Xyl)1 (Ser)1. UDP-D-galactose + G00155 <=> UDP + G00156 (R05927, EC 2.4.1.134). Catalysed by galactosylxylosylprotein 3-beta-galactosyltransferase: b3galt6 (139283445).
Step 4: (Gal)2 (Xyl)1 (Ser)1 <=> (Gal)2 (GlcA)1 (Xyl)1 (Ser)1. Reaction R05928.

## Conjugated bile acid biosynthesis, cholate => taurocholate/glycocholate (module M00106, partly present)
Step 1: Cholic acid <=> Choloyl-CoA. Reaction R02794.
Step 2: Choloyl-CoA <=> Taurocholate. Choloyl-CoA + Taurine <=> CoA + Taurocholate (R03720, EC 2.3.1.65). Catalysed by bile acid-CoA:amino acid N-acyltransferase: 139282809.
Step 3: From the product of step 1: Choloyl-CoA <=> Glycocholate. Choloyl-CoA + Glycine <=> CoA + Glycocholate (R03718, EC 2.3.1.65). Catalysed by bile acid-CoA:amino acid N-acyltransferase: 139282809.

## Propanoyl-CoA metabolism, propanoyl-CoA => succinyl-CoA (module M00741, partly present)
Step 1: Propanoyl-CoA <=> (S)-Methylmalonyl-CoA. ATP + Propanoyl-CoA + HCO3- <=> ADP + Orthophosphate + (S)-Methylmalonyl-CoA (R01859, EC 6.4.1.3). Catalysed by propionyl-CoA carboxylase alpha subunit: pcca (139293884); propionyl-CoA carboxylase beta subunit: pccb (139297473).
Step 2: (S)-Methylmalonyl-CoA <=> (R)-Methylmalonyl-CoA. Reaction R02765.
Step 3: (R)-Methylmalonyl-CoA <=> Succinyl-CoA (R00833, EC 5.4.99.2). Catalysed by methylmalonyl-CoA mutase: mmut (139302117).

## UDP-GlcA biosynthesis, myo-inositol => GlcA => UDP-GlcA (module M00994, partly present)
Step 1: myo-Inositol <=> D-Glucuronate. myo-Inositol + Oxygen <=> D-Glucuronate + H2O (R01184, EC 1.13.99.1). Catalysed by inositol oxygenase: miox (139286883).
Step 2: D-Glucuronate <=> D-Glucuronate 1-phosphate. ATP + D-Glucuronate <=> ADP + D-Glucuronate 1-phosphate (R01476, EC 2.7.1.43). Catalysed by glucuronokinase: gkup (139285660).
Step 3: D-Glucuronate 1-phosphate <=> UDP-glucuronate. Reaction R01381.

## Further reactions
Obtusifoliol <=> 4alpha-Methyl-5alpha-ergosta-8,14,24(28)-trien-3beta-ol. Obtusifoliol + 3 [Reduced NADPH---hemoprotein reductase] + 3 Oxygen <=> 4alpha-Methyl-5alpha-ergosta-8,14,24(28)-trien-3beta-ol + Formate + 3 [Oxidized NADPH---hemoprotein reductase] + 4 H2O (R05731, EC 1.14.14.154). Catalysed by sterol 14alpha-demethylase: cyp51a1.
4alpha-Methyl-5alpha-ergosta-8,14,24(28)-trien-3beta-ol <=> 4alpha-Methylfecosterol. 4alpha-Methyl-5alpha-ergosta-8,14,24(28)-trien-3beta-ol + NADPH + H+ <=> 4alpha-Methylfecosterol + NADP+ (R07483, EC 1.3.1.70). Catalysed by Delta14-sterol reductase: tm7sf2.
4alpha-Methylfecosterol <=> 24-Methylenelophenol (R07484, EC 5.3.3.5). Catalysed by cholestenol Delta-isomerase: ebp.
Delta7-Avenasterol <=> 5-Dehydroavenasterol. Delta7-Avenasterol + 2 Ferrocytochrome b5 + Oxygen + 2 H+ <=> 5-Dehydroavenasterol + 2 Ferricytochrome b5 + 2 H2O (R07486, EC 1.14.19.20). Catalysed by Delta7-sterol 5-desaturase: 139287013, sc5d.
Isofucosterol <=> beta-Sitosterol. Isofucosterol + NADPH + H+ <=> beta-Sitosterol + NADP+ (R07488, EC 1.3.1.-). Catalysed by Delta24-sterol reductase: dhcr24.
Episterol <=> 5-Dehydroepisterol. Episterol + 2 Ferrocytochrome b5 + Oxygen + 2 H+ <=> 5-Dehydroepisterol + 2 Ferricytochrome b5 + 2 H2O (R07491, EC 1.14.19.20). Catalysed by Delta7-sterol 5-desaturase: 139287013, sc5d.
24-Methylenecholesterol <=> Campesterol. 24-Methylenecholesterol + NADPH + H+ <=> Campesterol + NADP+ (R07493, EC 1.3.1.-). Catalysed by Delta24-sterol reductase: dhcr24.
(3S)-Citramalyl-CoA <=> Acetyl-CoA + Pyruvate (R00237, EC 4.1.3.25). Catalysed by (S)-citramalyl-CoA lyase: clybl (139292828).
OPC8-CoA <=> trans-2-Enoyl-OPC8-CoA. OPC8-CoA + FAD <=> trans-2-Enoyl-OPC8-CoA + FADH2 (R07888, EC 1.3.3.6). Catalysed by acyl-CoA oxidase: acox1, acox3.
3-Oxo-OPC8-CoA <=> OPC6-CoA. OPC6-CoA + Acetyl-CoA <=> CoA + 3-Oxo-OPC8-CoA (R07891, EC 2.3.1.16). Catalysed by acetyl-CoA acyltransferase 1: acaa1.
OPC6-CoA <=> trans-2-Enoyl-OPC6-CoA. OPC6-CoA + FAD <=> trans-2-Enoyl-OPC6-CoA + FADH2 (R07892, EC 1.3.3.6). Catalysed by acyl-CoA oxidase: acox1, acox3.
3-Oxo-OPC6-CoA <=> OPC4-CoA. OPC4-CoA + Acetyl-CoA <=> CoA + 3-Oxo-OPC6-CoA (R07895, EC 2.3.1.16). Catalysed by acetyl-CoA acyltransferase 1: acaa1.
OPC4-CoA <=> trans-2-Enoyl-OPC4-CoA. OPC4-CoA + FAD <=> trans-2-Enoyl-OPC4-CoA + FADH2 (R07896, EC 1.3.3.6). Catalysed by acyl-CoA oxidase: acox1, acox3.
3-Oxo-OPC4-CoA <=> (+)-7-Isojasmonic acid CoA. (+)-7-Isojasmonic acid CoA + Acetyl-CoA <=> CoA + 3-Oxo-OPC4-CoA (R07899, EC 2.3.1.16). Catalysed by acetyl-CoA acyltransferase 1: acaa1.
Pyruvate <=> Oxaloacetate. ATP + Pyruvate + HCO3- <=> ADP + Orthophosphate + Oxaloacetate (R00344, EC 6.4.1.1). Catalysed by pyruvate carboxylase: 139305797.
